L-arginine biosynthesis IV (archaebacteria) in Collinsella aerofaciens ATCC 25986
Subsystem of Generated by homology with MetaCyc database (JunGeng/Microbiota-D3), a genome-scale metabolic model of Collinsella aerofaciens ATCC 25986. It holds 5 reactions and 7 genes.

1. [LysW]-L-glutamate 5-phosphate reductase, EC 1.2.1.38
   C-terminal-gamma-(5-phospho-L-glutamyl )-L-glutamate group + NADPH + H+ -> C-terminal-gamma-(L-glutamyl 5-semialdehyde)-L-glutamyl group + NADP+ + phosphate  (system)
   Genes: argC

2. carbamoyl phosphate synthase;carbamoyl-phosphate synthetase;carbamoyl phosphate synthetase;glutamine-dependent carbamoyl-phosphate synthase;carbamoyl-phosphate synthase (glutamine-hydrolysing), EC 6.3.5.5
   2 ATP + L-glutamine + hydrogencarbonate + H2O -> 2 ADP + carbamoyl phosphate + L-glutamate + 2 H+ + phosphate  (system)
   Genes: carB or carA

3. L-ornithine carbamoyltransferase;ornithine carbamoyltransferase, catabolic, EC 2.1.3.3
   carbamoyl phosphate + L-ornithine <-> L-citrulline + H+ + phosphate  (system)
   Genes: argF or GXM19_RS10350

4. arginosuccinate synthetase;argininosuccinate synthase, EC 6.3.4.5
   ATP + L-aspartate + L-citrulline -> AMP + L-arginino-succinate + diphosphate + H+  (system)
   Genes: GXM19_RS01515

5. argininosuccinate lyase;argininosuccinase, EC 4.3.2.1
   L-arginino-succinate <-> L-arginine + fumarate  (system)
   Genes: argH

Genes: argC, GXM19_RS01515, argH, carB, carA, argF, GXM19_RS10350